# Cardiolipin Biosynthesis CL(i-12:0/i-15:0/i-18:0/i-17:0) (SMP0052259, PW053167)

Organism: Homo sapiens
Category: Disease

## Summary
Cardiolipin (CL) is an important component of the inner mitochondrial membrane where it constitutes about 20% of the total lipid composition. It is essential for the optimal function of numerous enzymes that are involved in mitochondrial energy metabolism. (Wikipedia) Cardiolipin biosynthesis occurs mainly in the mitochondria, but there also exists an alternative synthesis route for CDP-diacylglycerol that takes place in the endoplasmic reticulum. This second route may supplement this pathway. All membrane-localized enzymes are coloured dark green in the image. First, dihydroxyacetone phosphate (or glycerone phosphate) from glycolysis is used by the cytosolic enzyme glycerol-3-phosphate dehydrogenase [NAD(+)] to synthesize sn-glycerol 3-phosphate. Second, the mitochondrial outer membrane enzyme glycerol-3-phosphate acyltransferase esterifies an acyl-group to the sn-1 position of sn-glycerol 3-phosphate to form 1-acyl-sn-glycerol 3-phosphate (lysophosphatidic acid or LPA). Third, the enzyme 1-acyl-sn-glycerol-3-phosphate acyltransferase converts LPA into phosphatidic acid (PA or 1,2-diacyl-sn-glycerol 3-phosphate) by esterifying an acyl-group to the sn-2 position of the glycerol backbone. PA is then transferred to the inner mitochondrial membrane to continue cardiolipin synthesis. Fourth, magnesium-dependent phosphatidate cytidylyltransferase catalyzes the conversion of PA into CDP-diacylglycerol. Fifth, CDP-diacylglycerol--glycerol-3-phosphate 3-phosphatidyltransferase synthesizes phosphatidylglycerophosphate (PGP). Sixth, phosphatidylglycerophosphatase and protein-tyrosine phosphatase dephosphorylates PGP to form phosphatidylglycerol (PG). Last, cardiolipin synthase catalyzes the synthesis of cardiolipin by transferring a phosphatidyl group from a second CDP-diacylglycerol to PG. It requires a divalent metal cation cofactor. Newly synthesized cardiolipins undergo remodeling, a process carried out by the enzyme tafazzin. A mutated tafazzin gene disrupts this post-synthetic remodeling and causes Barth syndrome (BTHS), an X-linked human disease (PMID: 16973164). BTHS patients seem to lack acyl specificity and consequently, many potential cardiolipin species can exist (PMID: 16226238).

## Proteins
Phosphatidate cytidylyltransferase 2 (CDS2, O95674); Cardiolipin synthase (CRLS1, Q9UJA2); CDP-diacylglycerol--glycerol-3-phosphate 3-phosphatidyltransferase, mitochondrial (PGS1, Q32NB8); Glycerol-3-phosphate acyltransferase 1, mitochondrial (GPAM, Q9HCL2); Glycerol-3-phosphate dehydrogenase [NAD(+)], cytoplasmic (GPD1, P21695); Phosphatidylglycerophosphatase and protein-tyrosine phosphatase 1 (PTPMT1, Q8WUK0); 1-acyl-sn-glycerol-3-phosphate acyltransferase epsilon (AGPAT5, Q9NUQ2)

## Metabolites
CDP-DG(i-12:0/i-15:0); CDP-DG(i-18:0/i-17:0); CL(i-12:0/i-15:0/i-18:0/i-17:0); Coenzyme A; Cytidine monophosphate; Cytidine triphosphate; Dihydroxyacetone phosphate; Glycerol 3-phosphate; Hydrogen Ion; Isododecanoyl-CoA; Isopentadecanoyl-CoA; LPA(i-12:0/0:0); NAD; NADH; PA(i-12:0/i-15:0); PG(i-12:0/i-15:0); PGP(i-12:0/i-15:0); Phosphate; Pyrophosphate; Water

## Reactions
1. NADH + Dihydroxyacetone phosphate + Hydrogen Ion => NAD + Glycerol 3-phosphate; catalysed by Glycerol-3-phosphate dehydrogenase [NAD(+)], cytoplasmic (GPD1)
2. Isododecanoyl-CoA + Glycerol 3-phosphate => Coenzyme A + LPA(i-12:0/0:0); catalysed by Glycerol-3-phosphate acyltransferase 1, mitochondrial (GPAM)
3. LPA(i-12:0/0:0) + Isopentadecanoyl-CoA => Coenzyme A + PA(i-12:0/i-15:0); catalysed by 1-acyl-sn-glycerol-3-phosphate acyltransferase epsilon (AGPAT5)
4. Cytidine triphosphate + PA(i-12:0/i-15:0) => Pyrophosphate + CDP-DG(i-12:0/i-15:0); catalysed by Phosphatidate cytidylyltransferase 2 (CDS2); EC 2.7.7.41
5. Glycerol 3-phosphate + CDP-DG(i-12:0/i-15:0) => PGP(i-12:0/i-15:0) + Cytidine monophosphate; catalysed by CDP-diacylglycerol--glycerol-3-phosphate 3-phosphatidyltransferase, mitochondrial (PGS1); EC 2.7.8.5
6. PGP(i-12:0/i-15:0) + Water => PG(i-12:0/i-15:0) + Phosphate; catalysed by Phosphatidylglycerophosphatase and protein-tyrosine phosphatase 1 (PTPMT1)
7. PG(i-12:0/i-15:0) + CDP-DG(i-18:0/i-17:0) => Cytidine monophosphate + CL(i-12:0/i-15:0/i-18:0/i-17:0); catalysed by Cardiolipin synthase (CRLS1)

## Linked pathways
Glycolysis via Dihydroxyacetone phosphate

## References
PMID 16678169, PMID 21173190, PMID 22409430, PMID 18238778, PMID 16460752, PMID 24549054, PMID 7772607, PMID 14702039, PMID 17974005